Chlorocyclohexane and chlorobenzene degradation - Rhodococcoides fascians PBTS 2
KEGG pathway rhs00361
Organism: Rhodococcoides fascians PBTS 2 (Prokaryotes > Bacteria > Actinomycetota > Rhodococcoides)
The steps and any description are KEGG's general ones. This genome's genes are matched to them by orthology.
Class: Metabolism > Xenobiotics biodegradation and metabolism

## Reactions
2,5-Dichloro-carboxymethylenebut-2-en-4-olide => 2,5-Dichloro-4-oxohex-2-enedioate. 2,5-Dichloro-carboxymethylenebut-2-en-4-olide + H2O <=> 2,5-Dichloro-4-oxohex-2-enedioate (R06835, EC 3.1.1.45). Catalysed by carboxymethylenebutenolidase: clcD (A3Q41_01760).
Chloroacetic acid => Glycolate. Chloroacetic acid + H2O <=> Glycolate + Hydrochloric acid (R05287, EC 3.8.1.2). Catalysed by 2-haloacid dehalogenase: dehH2 (A3Q41_00259), dhlB (A3Q41_03335).
cis-2-Chloro-4-carboxymethylenebut-2-en-1,4-olide => 2-Chloromaleylacetate. cis-2-Chloro-4-carboxymethylenebut-2-en-1,4-olide + H2O <=> 2-Chloromaleylacetate (R05511, EC 3.1.1.45). Catalysed by carboxymethylenebutenolidase: clcD.
trans-4-Carboxymethylenebut-2-en-4-olide => 2-Maleylacetate. trans-4-Carboxymethylenebut-2-en-4-olide + H2O <=> 2-Maleylacetate (R06838, EC 3.1.1.45). Catalysed by carboxymethylenebutenolidase: clcD.
cis-4-Carboxymethylenebut-2-en-4-olide => 2-Maleylacetate. cis-4-Carboxymethylenebut-2-en-4-olide + H2O <=> 2-Maleylacetate (R03893, EC 3.1.1.45). Catalysed by carboxymethylenebutenolidase: clcD.
Protoanemonin => cis-Acetylacrylate. Protoanemonin + H2O <=> cis-Acetylacrylate (R05510, EC 3.1.1.45). Catalysed by carboxymethylenebutenolidase: clcD.
2,3,5-Trichlorodienelactone => 2,3,5-Trichloromaleylacetate. 2,3,5-Trichlorodienelactone + H2O <=> 2,3,5-Trichloromaleylacetate (R09136, EC 3.1.1.45). Catalysed by carboxymethylenebutenolidase: clcD.
